A KEGG organism pathway
Organism: Brevundimonas sp. GW460-12-10-14-LB2 (Prokaryotes > Bacteria > Alphaproteobacteria > Brevundimonas)
Projected from a reference pathway through KEGG orthologs, so not all of it need apply to this organism.

## Reactions
* Phosphatidate => CDP-diacylglycerol. CTP + Phosphatidate <=> Diphosphate + CDP-diacylglycerol (R01799, EC 2.7.7.41). Catalysed by phosphatidate cytidylyltransferase: A4249_06255.
* sn-Glycero-3-phosphocholine => sn-Glycerol 3-phosphate + Choline. sn-Glycero-3-phosphocholine + H2O <=> Choline + sn-Glycerol 3-phosphate (R01030, EC 3.1.4.46). Catalysed by glycerophosphoryl diester phosphodiesterase: A4249_04255, A4249_08845.
* sn-Glycerol 3-phosphate <=> Glycerone phosphate. sn-Glycerol 3-phosphate + NAD+ <=> Glycerone phosphate + NADH + H+ (R00842, EC 1.1.1.94). Catalysed by glycerol-3-phosphate dehydrogenase (NAD(P)+): A4249_15455.
* 1-Acyl-sn-glycerol 3-phosphate => Phosphatidate. Phosphatidate + CoA <=> 1-Acyl-sn-glycerol 3-phosphate + Acyl-CoA (R02241, EC 2.3.1.51). Catalysed by 1-acyl-sn-glycerol-3-phosphate acyltransferase: A4249_11445, A4249_04610.
* sn-Glycerol 3-phosphate <=> Glycerone phosphate. sn-Glycerol 3-phosphate + NADP+ <=> Glycerone phosphate + NADPH + H+ (R00844, EC 1.1.1.94). Catalysed by glycerol-3-phosphate dehydrogenase (NAD(P)+): A4249_15455.
* sn-Glycerol 3-phosphate => 1-Acyl-sn-glycerol 3-phosphate. Acyl phosphate + sn-Glycerol 3-phosphate <=> 1-Acyl-sn-glycerol 3-phosphate + Orthophosphate (R12241, EC 2.3.1.275). Catalysed by acyl phosphate:glycerol-3-phosphate acyltransferase: A4249_04250.
* sn-Glycero-3-phosphoethanolamine => Ethanolamine + sn-Glycerol 3-phosphate. sn-Glycero-3-phosphoethanolamine + H2O <=> Ethanolamine + sn-Glycerol 3-phosphate (R01470, EC 3.1.4.46). Catalysed by glycerophosphoryl diester phosphodiesterase: A4249_04255, A4249_08845.
* 2-Acyl-sn-glycero-3-phosphoethanolamine => Phosphatidylethanolamine. Acyl-[acyl-carrier protein] + 2-Acyl-sn-glycero-3-phosphoethanolamine <=> Acyl-carrier protein + Phosphatidylethanolamine (R04864, EC 2.3.1.40). Catalysed by acyl-[acyl-carrier-protein]-phospholipid O-acyltransferase / long-chain-fatty-acid--[acyl-carrier-protein] ligase: A4249_04885.
* CDP-diacylglycerol => Phosphatidylglycerophosphate. CDP-diacylglycerol + sn-Glycerol 3-phosphate <=> CMP + Phosphatidylglycerophosphate (R01801, EC 2.7.8.5). Catalysed by CDP-diacylglycerol---glycerol-3-phosphate 3-phosphatidyltransferase: A4249_01660.
* Phosphatidylglycerophosphate => Phosphatidylglycerol. Phosphatidylglycerophosphate + H2O <=> Phosphatidylglycerol + Orthophosphate (R02029, EC 3.1.3.27). Catalysed by phosphatidylglycerophosphatase C: A4249_06485.

## Other genes on the map
* A4249_12485: alpha/beta hydrolase [K01048; EC 3.1.1.5]

Name of this pathway: Glycerophospholipid metabolism - Brevundimonas sp. GW460-12-10-14-LB2
KEGG pathway brg00564
Class: Metabolism > Lipid metabolism
